Chorismate Biosynthesis (PW406824)

Organism: Escherichia coli K-12
Category: Metabolic
Propagated by homology from PW000816

Description
Chorismate is an intermediate in tyrosine, phenylalanine and tryptophan synthesis and a precursor for folic acid, ubiquinone, enterochelin and menaquinone. Three enzymes catalyze the first step in chorismate biosynthesis. Synthesis may be reduced by feedback inhibition of tyrosine, phenylalanine and tryptophan to the enzymes. The biosynthesis of chorismate starts with D-Erythrose-4-phosphate getting transformed into 3-deoxy-D-arabino-heptulosonate-7-phosphate through a phospho-2-dehydro-3-deoxyheptonate aldolase. This is followed by a 3-dehydroquinate synthase converting the 3-deoxy-D-arabino-heptulosonate-7-phosphate into a 3-dehydroquinate which in turn is conveted to 3-dehydroshikimate through a 3-dehydroquinate dehydratase. At this point 3-dehydroshikimate can be turned into Shikimic acid through 2 different reactions involving Quinate/shikimate dehydrogenase and shikimate dehydrogenase 2. Shikimic acid is phosphorylated by Shikimate kinase 2 into shikimate 3-phosphate. Shikimate 3- phophate and a phosphoenolpyruvic acid are then joined through a 3-phosphoshikimate 1-carboxyvinyltransferase to produce a 5-enoylpyruvyl-shikimate 3-phosphate while releasing a phosphate. This in turn produces our final product Chorismate through a chorismate synthase.